1795.26 (emmamglass/ProbioticsAndWomensHealth): Histidine metabolism
Organism: Mycolicibacterium neoaurum
16 reactions and 31 genes.
The model file names no subsystems; reactions are grouped by the subsystem or pathway that their identifiers have in BiGG, VMH, KEGG or MetaCyc, so a group may be only a fragment of its pathway.
Gene identifiers with a prefix, such as myn:MyAD_02855, appear to be sequence matches in KEGG and can belong to other species.

reaction | equation | compartment | EC | gene rule | PMID
Imidazole acetaldehyde:NAD+ oxidoreductase | Imidazole acetaldehyde + H2O + NAD <=> 4-Imidazoleacetate + NADH + 2 H+ | cytosol | 1.2.1.3 | myn:MyAD_02855 or mmi:MMAR_2875 or nge:Natgr_2311 or myn:MyAD_23385 or myn:MyAD_16075 or myn:MyAD_07990 or myn:MyAD_15390 or myn:MyAD_01765 or myn:MyAD_04755 or gpo:GPOL_c02580 or rop:ROP_pROB01-04030 | -
Phosphoribosyladenosine Triphosphate:Pyrophosphate Phosphoribosyltransferase | ATP + PRPP => Phosphoribosyl-ATP + PPi + H+ | cytosol | 2.4.2.17 | myn:MyAD_13910 | -
Phosphoribosyl-Atp Pyrophosphatase | H2O + Phosphoribosyl-ATP => PPi + 2 H+ + Phosphoribosyl-AMP | cytosol | 3.6.1.31 | myn:MyAD_13905 | -
1-(5-phospho-D-ribosyl)-AMP 1,6-hydrolase | Phosphoribosyl-AMP + H2O <=> phosphoribosylformiminoaicar-phosphate | cytosol | 3.5.4.19 | myn:MyAD_13695 | -
1-(5-Phosphoribosyl)-5-[(5-Phosphoribosylamino)Methylideneamino]Imidazole-4-Carboxamide Ketol-Isomerase | phosphoribosylformiminoaicar-phosphate <=> phosphoribulosylformimino-AICAR-phosphate | cytosol | 5.3.1.16 | dau:Daud_1623 | -
GLUTAMIDOTRANS-RXN | phosphoribulosylformimino-AICAR-phosphate + L-Glutamine => D-erythro-imidazol-glycerol-phosphate + L-Glutamate + H+ + AICAR | cytosol | 2.4.2.-, 4.1.3.-, 4.3.2.10 | myn:MyAD_13690 or myn:MyAD_13675 | -
5-Amino-2-oxopentanoate:2-oxoglutarate aminotransferase | imidazole acetol-phosphate + L-Glutamate <=> 2-Oxoglutarate + L-histidinol-phosphate | cytosol | 2.6.1.9 | myn:MyAD_00220 or myn:MyAD_13665 or myn:MyAD_17850 | -
HISTIDPHOS-RXN | L-histidinol-phosphate + H2O => L-Histidinol + Phosphate | cytosol | 3.1.3.15 | myn:MyAD_09415 or pary:A4V02_02875 | -
Histidinol dehydrogenase | NAD + L-Histidinol <=> NADH + H+ + L-Histidinal | cytosol | 1.1.1.23 | myn:MyAD_13660 | -
Histidinal dehydrogenase | L-Histidinal + H2O + NAD <=> NADH + 2 H+ + L-Histidine | cytosol | 1.1.1.23 | myn:MyAD_13660 | -
S-adenosyl-L-methionine:L-histidine Nalpha-methyltransferase | L-Histidine + 3 S-Adenosyl-L-methionine <=> Hercynine + 3 S-Adenosyl-homocysteine + 3 H+ | cytosol | 2.1.1.44 | scl:sce7073 or alo:CRK56189 or myn:MyAD_25095 | -
L-Histidine Ammonia-Lyase (Urocanate-Forming) | L-Histidine => Urocanate + NH3 | cytosol | 4.3.1.3 | myn:MyAD_22320 | -
D-erythro-1-(Imidazol-4-yl)glycerol 3-phosphate hydro-lyase | D-erythro-imidazol-glycerol-phosphate => H2O + imidazole acetol-phosphate | cytosol | 4.2.1.19 | myn:MyAD_13670 | -
N-Methylhistamine:Oxygen Oxidoreductase (Deaminating) (Copper-Containing) | 3-Methylhistamine + H2O + O2 => Methylimidazoleacetaldehyde + NH3 + H2O2 | cytosol | 1.4.3.4 | myn:MyAD_09200 | -
4-imidazolone-5-propanoate amidohydrolase | 4-Imidazolone-5-propanoate + H2O => N-Formimino-L-glutamate | cytosol | 3.5.2.7 | sthr:BXT84_10405 | -
N-Formimino-L-glutamate iminohydrolase | H2O + N-Formimino-L-glutamate <=> N-Formyl-L-glutamate + NH3 | cytosol | 3.5.3.13 | mno:Mnod_1040 | -